One subsystem of PC (cumbof/muODE), a genome-scale metabolic model of an organism or community that the file does not name: 14 reactions and 2 genes.

1. Chorismate pyruvatemutase, EC 5.4.99.5
   Chorismate => Prephenate  (cytosol)
   Genes: CP102288_1_1415

2. Prephenate:NAD+ oxidoreductase(decarboxylating), EC 1.3.1.12
   NAD + Prephenate => CO2 + NADH + p-hydroxyphenylpyruvate  (cytosol)
   Genes: CP102288_1_1415

3. L-Tyrosine:2-oxoglutarate aminotransferase, EC 2.6.1.1, 2.6.1.57, 2.6.1.27
   2-Oxoglutarate + L-Tyrosine <=> L-Glutamate + p-hydroxyphenylpyruvate  (cytosol)
   Genes: CP102288_1_16

4. L-Aspartate:2-oxoglutarate aminotransferase, EC 2.6.1.1, 2.6.1.57, 2.6.1.27
   2-Oxoglutarate + L-Aspartate <=> L-Glutamate + Oxaloacetate  (cytosol)
   Genes: CP102288_1_16

5. L-Tryptophan:2-oxoglutarate aminotransferase, EC 2.6.1.1, 2.6.1.57, 2.6.1.27
   2-Oxoglutarate + L-Tryptophan <=> L-Glutamate + Indolepyruvate  (cytosol)
   Genes: CP102288_1_16

6. L-Phenylalanine:2-oxoglutarate aminotransferase, EC 2.6.1.1, 2.6.1.57, 2.6.1.27
   2-Oxoglutarate + L-Phenylalanine <=> L-Glutamate + Phenylpyruvate  (cytosol)
   Genes: CP102288_1_16

7. L-Cysteine:2-oxoglutarate aminotransferase, EC 2.6.1.1, 2.6.1.57, 2.6.1.27
   2-Oxoglutarate + L-Cysteine <=> L-Glutamate + Mercaptopyruvate  (cytosol)
   Genes: CP102288_1_16

8. L-Cysteate:2-oxoglutarate aminotransferase, EC 2.6.1.1, 2.6.1.57, 2.6.1.27
   2-Oxoglutarate + L-Cysteate <=> L-Glutamate + 3-Sulfopyruvate  (cytosol)
   Genes: CP102288_1_16

9. 3-Sulfino-L-alanine:2-oxoglutarate aminotransferase, EC 2.6.1.1, 2.6.1.57, 2.6.1.27
   2-Oxoglutarate + 3-Sulfinoalanine <=> L-Glutamate + 3-Sulfinopyruvate  (cytosol)
   Genes: CP102288_1_16

10. 5-Hydroxy-L-tryptophan:2-oxoglutarate aminotransferase, EC 2.6.1.1, 2.6.1.57, 2.6.1.27
   2-Oxoglutarate + 5-Hydroxy-L-tryptophan <=> L-Glutamate + 5-Hydroxyindolepyruvate  (cytosol)
   Genes: CP102288_1_16

11. 2-keto-4-methylthiobutyrate transamination, EC 2.6.1.1, 2.6.1.57, 2.6.1.27
   L-Glutamate + 4-methylthio 2-oxobutyrate <=> 2-Oxoglutarate + L-Methionine  (cytosol)
   Genes: CP102288_1_16

12. L-erythro-4-Hydroxyglutamate:2-oxoglutarate aminotransferase, EC 2.6.1.1, 2.6.1.57, 2.6.1.27
   2-Oxoglutarate + (2S,4R)-2-amino-4-hydroxypentanedioate <=> L-Glutamate + (2R)-2-hydroxy-4-oxopentanedioate  (cytosol)
   Genes: CP102288_1_16

13. methionine aminotransferase, EC 2.6.1.1, 2.6.1.57, 2.6.1.5, 2.6.1.27
   L-Tyrosine + 4-methylthio 2-oxobutyrate <=> L-Methionine + p-hydroxyphenylpyruvate  (cytosol)
   Genes: CP102288_1_16

14. L-arogenate:2-oxoglutarate aminotransferase, EC 2.6.1.1, 2.6.1.57, 2.6.1.27
   Oxaloacetate + Pretyrosine <=> L-Aspartate + Prephenate  (cytosol)
   Genes: CP102288_1_16

Genes: CP102288_1_16, CP102288_1_1415

Subsystem: L-tyrosine biosynthesis I